One subsystem of pviv (Chenmengpin/computational-biology), a genome-scale metabolic model of an organism or community that the file does not name: 7 reactions and 6 genes.

1. NMN synthetase, EC 2.4.2.12
   H+ + Nicotinamide + 5-Phospho-alpha-D-ribose1-diphosphate => NMN + Diphosphate  (cytosol)

2. nicotinamidase, reversible
   H2O + Nicotinamide <=> Nicotinate + Ammonium  (cytosol)
   Genes: PVX_095210

3. nicotinic acid mononucleotide pyrophosphorylase, EC 6.3.4.21
   ATP + H2O + Nicotinate + 5-Phospho-alpha-D-ribose1-diphosphate => ADP + NicotinateD-ribonucleotide + Phosphate + Diphosphate  (cytosol)
   Genes: PVX_114555

4. nicotinate-nucleotide adenylyltransferase
   ATP + H+ + NicotinateD-ribonucleotide => Deamino-NAD+ + Diphosphate  (cytosol)
   Genes: PVX_116500

5. NAD synthase (glutamine-hydrolysing), EC 6.3.5.1
   ATP + Deamino-NAD+ + L-Glutamine + H2O => AMP + L-Glutamate + H+ + Nicotinamideadeninedinucleotide + Diphosphate  (cytosol)
   Genes: PVX_099765

6. NAD kinase, EC 2.7.1.23
   ATP + Nicotinamideadeninedinucleotide => ADP + H+ + Nicotinamideadeninedinucleotidephosphate  (cytosol)
   Genes: PVX_099100

7. NAD(P) transhydrogenase, EC 1.6.1.2, 1.6.1.5
   H+ [cytosol] + Nicotinamideadeninedinucleotide-reduced [mitochondrion] + Nicotinamideadeninedinucleotidephosphate [mitochondrion] <=> H+ [mitochondrion] + Nicotinamideadeninedinucleotide [mitochondrion] + Nicotinamideadeninedinucleotidephosphate-reduced [mitochondrion]
   Genes: PVX_117805

Genes: PVX_099100, PVX_099765, PVX_114555, PVX_095210, PVX_116500, PVX_117805

Subsystem: Nicotinate and Nicotinamide metabolism